Reactions with no subsystem in Roseiflexus castenholzii (strain DSM 13941 / HLO8) (part 4 of 5)
Subsystem of Path2Models BMID000000141370, a genome-scale metabolic model of Roseiflexus castenholzii (strain DSM 13941 / HLO8). It holds 679 reactions and 587 genes.

reaction | equation | compartment | EC | gene rule | PMID
MNXR57541_i | H(+) + S-adenosyl-L-homocysteine + N1-methylguanine9 in tRNA <=> guanine9 in tRNA + S-adenosyl-L-methionine | intracellular | 2.1.1.221 | MetaCyc_GH89_1348_MONOMER | -
MNXR57540_i | H(+) + S-adenosyl-L-homocysteine + N1-methylguanine37 in tRNA <=> guanine37 in tRNA + S-adenosyl-L-methionine | intracellular | 2.1.1.228 | MetaCyc_GH89_1348_MONOMER | -
MNXR62640_i | 2 H(+) + 2-Methyl-4-amino-5-hydroxymethylpyrimidine diphosphate + 2-(2-carboxy-4-methylthiazol-5-yl)ethyl phosphate <=> diphosphate(3-) + CO(2) + thiamine(1+) monophosphate(2-) | intracellular | 2.5.1.3 | MetaCyc_GH89_4176_MONOMER | -
MNXR55115_i | H(+) + H(+) + 3-ureido-isobutyrate + H2O <=> CO(2) + NH4(+) + (R)-3-aminoisobutyric acid zwitterion | intracellular | 3.5.1.6 | - | -
MNXR63788_i | H(+) + a palmitoyl-[acp] + malonyl-CoA <=> a 3-oxo-stearoyl-[acp] + CoA + CO(2) | intracellular | 2.3.1.41 | MetaCyc_GH89_385_MONOMER or MetaCyc_GH89_1511_MONOMER or MetaCyc_GH89_2912_MONOMER or MetaCyc_GH89_4332_MONOMER or MetaCyc_GH89_1825_MONOMER | -
RXN3O-1803 | a palmitoyl-[acp] + a malonyl-[acp] <=> a 3-oxo-stearoyl-[acp] + CO(2) + holo-[acyl-carrier protein] | intracellular | - | MetaCyc_GH89_385_MONOMER or MetaCyc_GH89_1511_MONOMER or MetaCyc_GH89_2912_MONOMER or MetaCyc_GH89_4332_MONOMER | -
MNXR61508_i | CO(2) + a 3-oxoacyl-[acp] + holo-[acyl-carrier protein] <=> a malonyl-[acp] + acyl-[acyl-carrier protein] | intracellular | 2.3.1.41 | MetaCyc_GH89_385_MONOMER or MetaCyc_GH89_1511_MONOMER or MetaCyc_GH89_2912_MONOMER or MetaCyc_GH89_4332_MONOMER or MetaCyc_GH89_1825_MONOMER | -
MNXR47463_i | CO(2) + an acetoacetyl-[acp] + holo-[acyl-carrier protein] <=> acetyl-[acyl-carrier protein] + a malonyl-[acp] | intracellular | 2.3.1.41 | MetaCyc_GH89_385_MONOMER or MetaCyc_GH89_1511_MONOMER or MetaCyc_GH89_2912_MONOMER or MetaCyc_GH89_4332_MONOMER | -
MNXR37883_i | CO(2) + a 3-oxo-dodecanoyl-[acp] + holo-[acyl-carrier protein] <=> a decanoyl-[acp] + a malonyl-[acp] | intracellular | 2.3.1.41 | MetaCyc_GH89_385_MONOMER or MetaCyc_GH89_1511_MONOMER or MetaCyc_GH89_2912_MONOMER or MetaCyc_GH89_4332_MONOMER | -
MNXR23951_i | H(+) + NADH(2-) + a trans-Δ2-decenoyl-[acp] <=> a decanoyl-[acp] + NAD(+) | intracellular | 1.3.1.9 | - | -
MNXR63795_i | H(+) + a decanoyl-[acp] + malonyl-CoA <=> CoA + CO(2) + a 3-oxo-dodecanoyl-[acp] | intracellular | 2.3.1.41 | MetaCyc_GH89_385_MONOMER or MetaCyc_GH89_1511_MONOMER or MetaCyc_GH89_2912_MONOMER or MetaCyc_GH89_4332_MONOMER or MetaCyc_GH89_1825_MONOMER | -
MNXR63793_i | H(+) + a hexanoyl-[acp] + malonyl-CoA <=> CoA + CO(2) + a 3-oxo-octanoyl-[acp] | intracellular | 2.3.1.41 | MetaCyc_GH89_385_MONOMER or MetaCyc_GH89_1511_MONOMER or MetaCyc_GH89_2912_MONOMER or MetaCyc_GH89_4332_MONOMER or MetaCyc_GH89_1825_MONOMER | -
MNXR63796_i | H(+) + a dodecanoyl-[acp] + malonyl-CoA <=> CoA + CO(2) + a 3-oxo-myristoyl-[acp] | intracellular | 2.3.1.41 | MetaCyc_GH89_385_MONOMER or MetaCyc_GH89_1511_MONOMER or MetaCyc_GH89_2912_MONOMER or MetaCyc_GH89_4332_MONOMER or MetaCyc_GH89_1825_MONOMER | -
MNXR63792_i | H(+) + a butyryl-[acp] + malonyl-CoA <=> CoA + CO(2) + a 3-oxo-hexanoyl-[acp] | intracellular | 2.3.1.41 | MetaCyc_GH89_385_MONOMER or MetaCyc_GH89_1511_MONOMER or MetaCyc_GH89_2912_MONOMER or MetaCyc_GH89_4332_MONOMER or MetaCyc_GH89_1825_MONOMER | -
MNXR37880_i | CO(2) + a 3-oxo-hexanoyl-[acp] + holo-[acyl-carrier protein] <=> a butyryl-[acp] + a malonyl-[acp] | intracellular | 2.3.1.41 | MetaCyc_GH89_385_MONOMER or MetaCyc_GH89_1511_MONOMER or MetaCyc_GH89_2912_MONOMER or MetaCyc_GH89_4332_MONOMER | -
MNXR23948_i | H(+) + NADH(2-) + a crotonyl-[acp] <=> a butyryl-[acp] + NAD(+) | intracellular | 1.3.1.9 | - | -
MNXR61473_i | H(+) + NADH(2-) + a [lipoyl-carrier protein] N6-lipoyl-L-lysine <=> a [lipoyl-carrier protein] N6-dihydrolipoyl-L-lysine + NAD(+) | intracellular | 1.8.1.4 | MetaCyc_GH89_2128_MONOMER | -
Dihydrolipoamide:NAD+ oxidoreductase | H(+) + NADH(2-) + lipoamide <=> (R)-dihydrolipoamide + NAD(+) | intracellular | 1.8.1.4 | MetaCyc_GH89_2128_MONOMER | -
MNXR23949_i | H(+) + NADH(2-) + a trans hex-2-enoyl-[acp] <=> a hexanoyl-[acp] + NAD(+) | intracellular | 1.3.1.9 | - | -
MNXR24001_i | H2O + NAD(+) + 3-dimethylsulfoniopropionaldehyde <=> 2 H(+) + NADH(2-) + S,S-dimethyl-beta-propiothetin | intracellular | 1.2.1.3 | MetaCyc_GH89_278_MONOMER | -
MNXR62414_i | 2 H(+) + NADH(2-) + (2-trans-6-trans)-farnesoate <=> (2E,6E)-farnesal + H2O + NAD(+) | intracellular | 1.2.1.3 | MetaCyc_GH89_278_MONOMER | -
MNXR20704_i | H2O + octanal + NAD(+) <=> 2 H(+) + NADH(2-) + octanoate | intracellular | 1.2.1.3 | MetaCyc_GH89_42_MONOMER or MetaCyc_GH89_618_MONOMER or MetaCyc_GH89_1233_MONOMER or MetaCyc_GH89_2431_MONOMER or MetaCyc_GH89_2966_MONOMER or MetaCyc_GH89_3547_MONOMER or MetaCyc_GH89_278_MONOMER | -
Hydrogen:NAD+ oxidoreductase | H(+) + NADH(2-) <=> NAD(+) + H2 | intracellular | 1.12.1.2, 1.8.1.15 | MetaCyc_GH89_1380_MONOMER or MetaCyc_GH89_1382_MONOMER | -
hydrogen:(acceptor) oxidoreductase | AH2 <=> an oxidized electron acceptor + H2 | intracellular | 1.12.1.2, 1.12.2.1, 1.12.99.6 | MetaCyc_GH89_3188_MONOMER or MetaCyc_GH89_3190_MONOMER | -
MNXR58323_i | 2 H2O + linoleate + an oxidized electron acceptor <=> AH2 + oleate + dioxygen | intracellular | 1.14.19.-, 1.14.19.6 | MetaCyc_GH89_1553_MONOMER | -
MNXR63485_i | AH2 + poly(sulfide) macromolecule <=> poly(sulfide) macromolecule + hydrogen sulfide + an oxidized electron acceptor | intracellular | 1.97.1.3 | MetaCyc_GH89_1482_MONOMER | -
MNXR37787_i | H(+) + poly(sulfide) macromolecule <=> elemental sulfur + hydrogen sulfide | intracellular | - | - | -
MNXR24790_i | elemental sulfur + glutathione <=> S-sulfanylglutathionate(1-) | intracellular | - | - | -
MNXR37333_i | 2 H(+) + 2 S-sulfanylglutathionate(1-) <=> bisorganyltrisulfane + hydrogen sulfide | intracellular | - | - | -
MNXR22237_i | H2O + an all-trans-retinyl ester <=> oleate + all-trans-retinol | intracellular | 3.1.1.1 | MetaCyc_GH89_1977_MONOMER | -
superoxide:superoxide oxidoreductase | 2 H(+) + 2 superoxide <=> hydrogen peroxide + dioxygen | intracellular | 1.15.1.1 | MetaCyc_GH89_3771_MONOMER | -
MNXR61914_i | 2 H2O + 4 ferricytochrome c <=> 4 a reduced c-type cytochrome + dioxygen | intracellular | 1.9.3.1 | MetaCyc_GH89_1594_MONOMER or MetaCyc_GH89_1595_MONOMER or MetaCyc_GH89_3601_MONOMER or MetaCyc_GH89_3602_MONOMER | -
MNXR61920_i | 2 H(+) + 2 a reduced c-type cytochrome + pyruvate <=> 2 ferricytochrome c + (R)-lactate | intracellular | 1.1.2.4 | MetaCyc_GH89_3472_MONOMER or MetaCyc_GH89_4201_MONOMER | -
MNXR61915_i | 2 H2O + 2 ferricytochrome c <=> 2 a reduced c-type cytochrome + hydrogen peroxide | intracellular | 1.11.1.5 | MetaCyc_GH89_512_MONOMER | -
L-phenylalanine,tetrahydrobiopterin:oxygen oxidoreductase(4-hydroxylating) | 5,6,7,8-tetrahydrobiopterin + dioxygen + L-phenylalanine <=> 4a-hydroxytetrahydrobiopterin + L-tyrosine zwitterion | intracellular | 1.14.16.1 | - | -
MNXR37809_i | 2 H(+) + dioxygen + L-tryptophan zwitterion <=> N-formylkynurenine | intracellular | 1.13.11.11, 1.13.11.52 | - | -
MNXR37029_i | H2O + N-formylkynurenine <=> 3 H(+) + L-kynurenine zwitterion + formate | intracellular | 3.5.1.9 | - | -
Formyl-L-methionyl peptide amidohydrolase | H2O + formyl-L-methionyl peptide <=> H(+) + formate + methionyl peptide | intracellular | 3.5.1.88 | MetaCyc_GH89_3518_MONOMER | -
MNXR22734_i | ADP + an N10-formyl-tetrahydrofolate + phosphate <=> a tetrahydrofolate-glutamate + ATP + formate | intracellular | 6.3.4.3 | MetaCyc_GH89_529_MONOMER | -
GTP 7,8-8,9-dihydrolase | H2O + GTP <=> H(+) + formate + 7,8-dihydroneopterin 3'-triphosphate(4-) | intracellular | 3.5.4.16 | MetaCyc_GH89_307_MONOMER | -
glycinamide ribonucleotide transformylase | H(+) + N(2)-formyl-N(1)-(5-phospho-D-ribosyl)glycinamide(2-) + ADP + phosphate <=> ATP + formate + N(1)-(5-phospho-D-ribosyl)glycinamide(1-) | intracellular | 2.1.2.- | MetaCyc_GH89_3218_MONOMER | -
MNXR37108_i | a tetrahydrofolate-glutamate + ATP + L-glutamate <=> a tetrahydrofolate-glutamate + ADP + phosphate | intracellular | 6.3.2.17 | MetaCyc_GH89_89_MONOMER | -
MNXR21314_i | H(+) + 2-hydroxy-6-oxohepta-2,4-dienoate <=> 3-methylcatechol + dioxygen | intracellular | 1.13.11.2 | MetaCyc_GH89_2438_MONOMER | -
MNXR63548_i | H(+) + H2O + (3,4-dihydroxyphenyl)acetate + FAD <=> H(+) + FADH2 + dioxygen + 4-hydroxyphenylacetate | intracellular | 1.14.14.9 | MetaCyc_GH89_2439_MONOMER | -
MNXR63220_i | H2O + fatty aldehyde + NAD(+) <=> H(+) + NADH(2-) + fatty acid anion | intracellular | 1.2.1.3 | MetaCyc_GH89_278_MONOMER | -
MNXR64148_i | H2O + fatty aldehyde + NAD(+) <=> 2 H(+) + NADH(2-) + a straight chain 2,3,4-saturated fatty acid | intracellular | 1.2.1.- | - | -
MNXR64018_i | a cis-delta19-C38:1-[acp] + a malonyl-[acp] <=> a cis-delta21-3-oxo-C40:1-[acp] + CO(2) + holo-[acyl-carrier protein] | intracellular | 2.3.1.41 | MetaCyc_GH89_385_MONOMER or MetaCyc_GH89_1511_MONOMER or MetaCyc_GH89_2912_MONOMER or MetaCyc_GH89_4332_MONOMER | -
MNXR64033_i | a cis-delta7-C26:1-[acp] + a malonyl-[acp] <=> a cis-delta9-3-oxo-C28:1-[acp] + CO(2) + holo-[acyl-carrier protein] | intracellular | 2.3.1.41 | MetaCyc_GH89_385_MONOMER or MetaCyc_GH89_1511_MONOMER or MetaCyc_GH89_2912_MONOMER or MetaCyc_GH89_4332_MONOMER | -
MNXR24226_i | H(+) + NH4(+) <=> NH4(+) | intracellular | - | - | -
MNXR37072_i | H2O + cystine zwitterion <=> NH4(+) + pyruvate + 3-disulfanyl-L-alanine zwitterion | intracellular | 4.4.1.- | MetaCyc_GH89_3718_MONOMER | -
RXN-14033 | alpha-aminobutyric acid + H2O <=> 2-oxobutanoate + NH4(+) + 2 H(+) | intracellular | - | MetaCyc_GH89_3718_MONOMER | -
MNXR5580_i | NH4(+) + 2-oxobutanoate <=> L-homoserine zwitterion | intracellular | 4.4.1.1 | MetaCyc_GH89_3718_MONOMER | -
RXN-14049 | L-homoserine zwitterion <=> H(+) + 2-aminobut-2-enoate: C4H6NO2 + H2O | intracellular | - | MetaCyc_GH89_3718_MONOMER | -
RXN-14048 | L-cystathionine dizwitterion <=> H(+) + 2-aminobut-2-enoate: C4H6NO2 + L-cysteine zwitterion | intracellular | - | MetaCyc_GH89_3718_MONOMER | -
MNXR21031_i | (5-hydroxyindol-3-yl)acetaldehyde + L-cysteine zwitterion <=> 5-hydroxyindole thiazolidine carboxylate + H2O | intracellular | - | - | -
MNXR21397_i | H(+) + diphosphate(3-) + N-acetylmuramoyl-L-alanyl-D-isoglutaminyl-N-(β-D-asparaginyl)-L-lysyl-D-alanyl-D-alanine-diphosphoundecaprenyl-N-acetylglucosamine + AMP <=> N-acetylmuramoyl-L-alanyl-D-isoglutaminyl-N-(β-D-asparatyl)-L-lysyl-D-alanyl-D-alanine-diphosphoundecaprenyl-N-acetylglucosamine + NH4(+) + ATP | intracellular | 6.3.1.- | MetaCyc_GH89_496_MONOMER | -
MNXR37222_i | 4 H(+) + H2O + 4 porphobilinogen(1-) <=> 4 H(+) + 4 NH4(+) + hydroxymethylbilane | intracellular | 2.5.1.61 | MetaCyc_GH89_2052_MONOMER | -
MNXR32575_i | H2O + uroporphyrinogen III(8-) <=> hydroxymethylbilane | intracellular | 4.2.1.75 | MetaCyc_GH89_2053_MONOMER | -
2-Acetolactate pyruvate-lyase (carboxylating) | pyruvate + 2-Hydroxyethyl-ThPP <=> H(+) + 2-acetyllactate + Thiamine diphosphate | intracellular | 2.2.1.6 | Rcas_1556 or Rcas_1557 or Rcas_3594 | -
MNXR57101_i | H(+) + AMP + Thiamine diphosphate <=> ATP + thiamine(1+) | intracellular | 2.7.6.2 | MetaCyc_GH89_3652_MONOMER | -
MNXR5047_i | H2O + thiamine(1+) monophosphate(2-) <=> thiamine(1+) + phosphate | intracellular | 3.1.3.2 | MetaCyc_GH89_2552_MONOMER or MetaCyc_GH89_3125_MONOMER or MetaCyc_GH89_3787_MONOMER | -
Phosphoenolpyruvate:glycerone phosphotransferase | pyruvate + glycerone phosphate <=> glycerone + phosphoenolpyruvate | intracellular | 2.7.1.121 | MetaCyc_GH89_2067_MONOMER or MetaCyc_GH89_4165_MONOMER | -
MNXR61828_i | H2O + phosphoenolpyruvate + an N-acyl-D-mannosamine 6-phosphate <=> N-acylneuraminate 9-phosphate + phosphate | intracellular | 2.5.1.57 | MetaCyc_GH89_784_MONOMER | -
MNXR61613_i | pyruvate + 3'-phospho-L-histidine <=> a [protein]-L-histidine + phosphoenolpyruvate | intracellular | 2.7.3.9 | MetaCyc_GH89_2070_MONOMER or MetaCyc_GH89_4171_MONOMER | -
MNXR19579_i | H(+) + a protein N-phospho-L-histidine + ADP <=> ATP + a [protein]-L-histidine | intracellular | 2.7.13.3 | MetaCyc_GH89_1132_MONOMER or MetaCyc_GH89_1372_MONOMER or MetaCyc_GH89_1600_MONOMER or MetaCyc_GH89_3169_MONOMER or MetaCyc_GH89_3808_MONOMER or MetaCyc_GH89_4391_MONOMER or MetaCyc_GH89_236_MONOMER or MetaCyc_GH89_358_MONOMER or MetaCyc_GH89_815_MONOMER or MetaCyc_GH89_843_MONOMER or MetaCyc_GH89_969_MONOMER or MetaCyc_GH89_1006_MONOMER or MetaCyc_GH89_1067_MONOMER or MetaCyc_GH89_1123_MONOMER or MetaCyc_GH89_1185_MONOMER or MetaCyc_GH89_1289_MONOMER or MetaCyc_GH89_1522_MONOMER or MetaCyc_GH89_1665_MONOMER or MetaCyc_GH89_2172_MONOMER or MetaCyc_GH89_2624_MONOMER or MetaCyc_GH89_2665_MONOMER or MetaCyc_GH89_2811_MONOMER or MetaCyc_GH89_2950_MONOMER or MetaCyc_GH89_3072_MONOMER or MetaCyc_GH89_3212_MONOMER or MetaCyc_GH89_3349_MONOMER or MetaCyc_GH89_3462_MONOMER or MetaCyc_GH89_3645_MONOMER or MetaCyc_GH89_3873_MONOMER or MetaCyc_GH89_4400_MONOMER | -
MNXR22557_i | pyruvate + hydroxylamine <=> H2O + pyruvate oxime | intracellular | - | - | -
diphosphate phosphohydrolase | H(+) + 2 phosphate <=> diphosphate(3-) + H2O | intracellular | 3.6.1.1 | MetaCyc_GH89_3604_MONOMER or MetaCyc_GH89_3754_MONOMER | -
GTP:GTP guanylyltransferase | 2 diphosphate(3-) + c-di-GMP(2-) <=> 2 GTP | intracellular | 2.7.7.65 | MetaCyc_GH89_753_MONOMER or MetaCyc_GH89_2780_MONOMER or MetaCyc_GH89_3149_MONOMER | -
MNXR24304_i | diphosphate(3-) + AMP + MONOMER0-4166 + phosphate <=> carbamoyl phosphate(2-) + EG10487-MONOMER + ATP | intracellular | 2.1.3.- | MetaCyc_GH89_1869_MONOMER | -
CTP:N-acylneuraminate cytidylyltransferase | diphosphate(3-) + CMP-N-acyl-beta-neuraminate <=> N-acylneuraminate + CTP(3-) | intracellular | 2.7.7.43 | MetaCyc_GH89_786_MONOMER | -
MNXR63932_i | H(+) + a 1,2-diacylglycerol-3-phosphate + CTP(3-) <=> diphosphate(3-) + a CDP-2,3,4-saturated-diacylglycerol | intracellular | 2.7.7.41 | MetaCyc_GH89_4198_MONOMER | -
geranylgeranyl-diphosphate:geranylgeranyl-diphosphate geranylgeranyltransferase | 2 Geranylgeranyl diphosphate <=> 2 diphosphate(3-) + all-trans-phytoene | intracellular | 2.5.1.-, 2.5.1.99 | MetaCyc_GH89_1774_MONOMER | -
MNXR62927_i | 2 trans,trans,cis-Geranylgeranyl diphosphate <=> 2 diphosphate(3-) + 15-cis-phytoene | intracellular | 2.5.1.32 | MetaCyc_GH89_1774_MONOMER | -
MNXR63945_i | H(+) + diphosphate(3-) + GTP <=> H(+) + guanosine 3'-diphosphate 5'-triphosphate + H2O | intracellular | 3.1.7.2 | MetaCyc_GH89_1230_MONOMER | -
MNXR20176_i | a biotinylated [BCCP monomer] + diphosphate(3-) + AMP <=> a [biotin-carboxyl-carrier protein monomer] + ATP + biotin | intracellular | 6.3.4.15 | MetaCyc_GH89_1534_MONOMER or MetaCyc_GH89_3705_MONOMER | -
MNXR22341_i | diphosphate(3-) + AMP + 3-[(3aS,4S,7aS)-7a-methyl-1,5-dioxo-octahydro-1H-inden-4-yl]propanoyl-CoA <=> CoA + ATP + 9,17-dioxo-1,2,3,4,10,19-hexanorandrostan-5-oate | intracellular | 6.2.1.3 | - | -
MNXR63935_i | Dimethylallyl diphosphate + polynucleotide <=> diphosphate(3-) + a tRNA containing N6-dimethylallyladenosine | intracellular | 2.5.1.75 | MetaCyc_GH89_4365_MONOMER | -
MNXR62071_i | ATP + messenger RNA <=> diphosphate(3-) + messenger RNA | intracellular | 2.7.7.19 | MetaCyc_GH89_2491_MONOMER or MetaCyc_GH89_4173_MONOMER | -
MNXR63001_i | L-glutamate + N-acetylglutaminylglutamine amide <=> L-glutamine zwitterion + N-acetylglutaminylglutamine | intracellular | - | MetaCyc_GH89_1503_MONOMER | -
MNXR37935_i | a 5,10-methylene-tetrahydrofolate + ATP + L-glutamate <=> a 5,10-methylene-tetrahydrofolate + ADP + phosphate | intracellular | 6.3.2.17 | MetaCyc_GH89_89_MONOMER | -
MNXR37110_i | ATP + an N10-formyl-tetrahydrofolate + L-glutamate <=> ADP + an N10-formyl-tetrahydrofolate + phosphate | intracellular | 6.3.2.17 | MetaCyc_GH89_89_MONOMER | -
MNXR22733_i | 5,10-methenyl-tetrahydropteroyl-[γ-Glu](n) + H2O <=> an N10-formyl-tetrahydrofolate | intracellular | 3.5.4.9 | MetaCyc_GH89_744_MONOMER | -
MNXR20332_i | a cis-3-enoyl-CoA <=> a trans-2-enoyl-CoA | intracellular | 5.3.3.8 | - | -
MNXR62026_i | (6S)-5,6,7,8-tetrahydrofolate + N-formylmethionyl-tRNA(fMet) <=> 10-formyltetrahydrofolate(2-) + L-methionyl-tRNA(fMet) | intracellular | 2.1.2.9 | MetaCyc_GH89_3267_MONOMER | -
MNXR55516_i | Ubiquinone-8 + sn-glycerol 3-phosphate(2-) <=> ubiquinol-8 + glycerone phosphate | intracellular | 1.1.5.3, 1.1.99.5 | MetaCyc_GH89_4168_MONOMER or MetaCyc_GH89_4167_MONOMER | -
MNXR49865_i | glycerone phosphate + an electron-transfer-related quinol <=> an electron-transfer-related quinone + sn-glycerol 3-phosphate(2-) | intracellular | 1.1.5.3 | MetaCyc_GH89_4168_MONOMER or MetaCyc_GH89_4167_MONOMER | -
MNXR63856_i | sn-glycerol 1-phosphate(2-) + a diacylglycerol prolipoprotein <=> a prolipoprotein + sn-glycerol 3-phosphate(2-) | intracellular | - | MetaCyc_GH89_634_MONOMER or MetaCyc_GH89_870_MONOMER or MetaCyc_GH89_4361_MONOMER | -
O3-Acetyl-L-serine acetate-lyase (adding hydrogen sulfide) | 2 H(+) + acetate + L-selenocysteine zwitterion <=> H(+) + O-acetyl-L-serine zwitterion + hydrogen selenide | intracellular | 2.5.1.47 | MetaCyc_GH89_321_MONOMER or MetaCyc_GH89_2683_MONOMER | -
O-acetyl-L-homoserine:methanethiol 3-amino-3-carboxypropyltransferase | H(+) + acetate + L-methionine zwitterion <=> methanethiol + O-acetyl-L-homoserine zwitterion | intracellular | 2.5.1.49, 4.2.99.10 | MetaCyc_GH89_3928_MONOMER or MetaCyc_GH89_2062_MONOMER | -
RXN-14007 | 1-methylthio-xylulose 5-phosphate: C6H11O7PS + 2 H(+) <=> 1-deoxy-D-xylulose 5-phosphate(2-) + methanethiol | intracellular | - | - | -
MNXR23192_i | H(+) + HSO(3)(-) <=> HSO(3)(-) | intracellular | - | - | -
2'-Deoxyribonucleoside diphosphate:oxidized-thioredoxin 2'-oxidoreductase | thioredoxin + ribonucleoside diphosphate <=> thioredoxin disulfide + H2O + 2'-deoxyribonucleoside diphosphate | intracellular | 1.17.4.1 | MetaCyc_GH89_3826_MONOMER | -
MNXR63596_i | thioredoxin + a protein-L-methionine-(S)-S-oxide <=> thioredoxin disulfide + H2O + L-methionine zwitterion | intracellular | 1.8.4.11 | MetaCyc_GH89_3094_MONOMER or MetaCyc_GH89_4197_MONOMER | -
MNXR61744_i | H2O + a protein with N-terminal methionine <=> L-methionine zwitterion + a peptide | intracellular | 3.4.11.18 | MetaCyc_GH89_1096_MONOMER | -
MNXR61958_i | 5-L-glutamyl amino acid + a peptide <=> a (5-L-glutamyl)-L-peptide + an L-amino acid | intracellular | 2.3.2.2 | MetaCyc_GH89_1466_MONOMER or MetaCyc_GH89_1516_MONOMER | -
MNXR61750_i | dipeptide <=> 2 an L-amino acid | intracellular | 3.4.13.19 | MetaCyc_GH89_3354_MONOMER | -
MNXR61739_i | H2O + a peptide <=> an L-amino acid + a peptide | intracellular | 3.4.11.1, 3.4.11.14, 3.4.11.16, 3.4.11.9, 3.4.16.5, 3.4.17.1, 3.4.17.18, 3.4.17.19 | MetaCyc_GH89_2331_MONOMER or MetaCyc_GH89_301_MONOMER | -
MNXR61786_i | H2O + a peptide with a leader sequence <=> a leader sequence + a peptide | intracellular | 3.4.21.89 | MetaCyc_GH89_3566_MONOMER | -
MNXR61783_i | oligopeptide <=> a peptide | intracellular | 3.4.21.83, 3.4.24.16, 3.4.24.70 | MetaCyc_GH89_2667_MONOMER | -
MNXR61742_i | protein polypeptide chain <=> a peptide | intracellular | 3.4.11.15, 3.4.11.20, 3.4.11.21, 3.4.11.3, 3.4.11.6, 3.4.18.1, 3.4.21.-, 3.4.21.1, 3.4.21.10, 3.4.21.100, 3.4.21.102, 3.4.21.103, 3.4.21.106, 3.4.21.107, 3.4.21.108, 3.4.21.109, 3.4.21.112, 3.4.21.117, 3.4.21.118, 3.4.21.12, 3.4.21.19, 3.4.21.2, 3.4.21.20, 3.4.21.25, 3.4.21.26, 3.4.21.3, 3.4.21.34, 3.4.21.35, 3.4.21.36, 3.4.21.37, 3.4.21.39, 3.4.21.4, 3.4.21.48, 3.4.21.49, 3.4.21.50, 3.4.21.53, 3.4.21.57, 3.4.21.59, 3.4.21.61, 3.4.21.62, 3.4.21.63, 3.4.21.64, 3.4.21.65, 3.4.21.66, 3.4.21.67, 3.4.21.70, 3.4.21.71, 3.4.21.76, 3.4.21.78, 3.4.21.79, 3.4.21.80, 3.4.21.81, 3.4.21.82, 3.4.21.90, 3.4.21.91, 3.4.21.92, 3.4.21.93, 3.4.21.94, 3.4.21.96, 3.4.21.97, 3.4.21.99, 3.4.22.1, 3.4.22.10, 3.4.22.15, 3.4.22.16, 3.4.22.2, 3.4.22.25, 3.4.22.27, 3.4.22.3, 3.4.22.30, 3.4.22.31, 3.4.22.32, 3.4.22.33, 3.4.22.34, 3.4.22.35, 3.4.22.37, 3.4.22.38, 3.4.22.39, 3.4.22.41, 3.4.22.42, 3.4.22.43, 3.4.22.44, 3.4.22.46, 3.4.22.47, 3.4.22.48, 3.4.22.50, 3.4.22.51, 3.4.22.52, 3.4.22.6, 3.4.22.67, 3.4.22.7, 3.4.22.8, 3.4.23.1, 3.4.23.12, 3.4.23.16, 3.4.23.18, 3.4.23.19, 3.4.23.2, 3.4.23.20, 3.4.23.21, 3.4.23.22, 3.4.23.23, 3.4.23.24, 3.4.23.25, 3.4.23.26, 3.4.23.28, 3.4.23.29, 3.4.23.3, 3.4.23.30, 3.4.23.31, 3.4.23.32, 3.4.23.34, 3.4.23.40, 3.4.23.41, 3.4.23.42, 3.4.23.44, 3.4.23.47, 3.4.23.49, 3.4.23.5, 3.4.24.1, 3.4.24.11, 3.4.24.12, 3.4.24.15, 3.4.24.17, 3.4.24.18, 3.4.24.20, 3.4.24.21, 3.4.24.22, 3.4.24.23, 3.4.24.24, 3.4.24.25, 3.4.24.26, 3.4.24.27, 3.4.24.28, 3.4.24.29, 3.4.24.30, 3.4.24.31, 3.4.24.33, 3.4.24.34, 3.4.24.35, 3.4.24.36, 3.4.24.37, 3.4.24.38, 3.4.24.39, 3.4.24.40, 3.4.24.41, 3.4.24.42, 3.4.24.43, 3.4.24.44, 3.4.24.45, 3.4.24.46, 3.4.24.47, 3.4.24.48, 3.4.24.49, 3.4.24.50, 3.4.24.51, 3.4.24.52, 3.4.24.53, 3.4.24.54, 3.4.24.6, 3.4.24.60, 3.4.24.61, 3.4.24.62, 3.4.24.63, 3.4.24.65, 3.4.24.66, 3.4.24.67, 3.4.24.69, 3.4.24.72, 3.4.24.73, 3.4.24.74, 3.4.24.78, 3.4.24.81, 3.4.24.83, 3.4.24.85, 3.4.25.1, 5.3.4.1 | MetaCyc_GH89_1004_MONOMER or MetaCyc_GH89_2194_MONOMER or MetaCyc_GH89_2583_MONOMER or MetaCyc_GH89_3482_MONOMER or MetaCyc_GH89_1495_MONOMER or MetaCyc_GH89_3447_MONOMER or MetaCyc_GH89_2159_MONOMER or MetaCyc_GH89_4124_MONOMER | -
MNXR61809_i | H2O + a O-sialoglycoprotein <=> a peptide | intracellular | 3.4.24.57 | MetaCyc_GH89_3365_MONOMER | -
MNXR61767_i | H2O + a 5-oxoprolyl-peptide <=> a peptide + 5-oxo-L-prolinate | intracellular | 3.4.19.3, 3.4.19.6 | MetaCyc_GH89_2076_MONOMER | -
MNXR61806_i | H2O + peptidoglycan <=> N-acetylmuramate + a peptide | intracellular | 3.4.24.32, 3.5.1.28 | MetaCyc_GH89_218_MONOMER or MetaCyc_GH89_1462_MONOMER or MetaCyc_GH89_2342_MONOMER | -
MNXR61752_i | dipeptide <=> a peptide | intracellular | 3.4.14.1 | MetaCyc_GH89_1465_MONOMER | -
ATP:nucleoside-diphosphate phosphotransferase | H(+) + ATP + ribonucleoside diphosphate <=> ribonucleoside triphosphate + ADP | intracellular | 2.7.4.6 | MetaCyc_GH89_35_MONOMER | -
MNXR57496_i | H(+) + ascorbate + L-dehydroascorbate <=> 2 Ascorbate radical | intracellular | 1.11.1.11 | - | -
MNXR56782_i | 2 H2O + 2 Ascorbate radical <=> 2 H(+) + 2 ascorbate + hydrogen peroxide | intracellular | 1.11.1.11 | - | -
MNXR22154_i | H(+) + 2 ascorbate + hydrogen peroxide <=> ascorbate + 2 H2O + L-dehydroascorbate | intracellular | 1.11.1.11 | - | -
citrate hydroxymutase | isocitrate(3-) <=> citrate | intracellular | 4.2.1.3 | Rcas_0881 | -
3-isopropylmalate dehydratase | (2S)-2-isopropylmalate(2-) <=> (2R,3S)-3-isopropylmalate(2-) | intracellular | 4.2.1.33 | Rcas_1549 or Rcas_1548 or Rcas_3517 or MetaCyc_GH89_1568_MONOMER or MetaCyc_GH89_3560_MONOMER or MetaCyc_GH89_1569_MONOMER or MetaCyc_GH89_3517_MONOMER or MetaCyc_GH89_3559_MONOMER | -
MNXR61873_i | H2O + N-substituted aminoacyl-tRNA <=> an N-substituted amino acid + polynucleotide | intracellular | 3.1.1.29 | MetaCyc_GH89_1751_MONOMER | -
L-Leucyl-tRNA:protein leucyltransferase | Leu-tRNA(Leu) + protein polypeptide chain <=> L-leucyl-protein + polynucleotide | intracellular | 2.3.2.6 | MetaCyc_GH89_1771_MONOMER | -
UDP-N-acetyl-D-mannosamine:N-acetyl-beta-D-glucosaminyldiphosphoundecaprenol beta-1,4-N-acetylmannosaminyltransferase | H(+) + UDP + N-acetyl-beta-D-mannosaminyl-(1->4)-N-acetyl-D-glucosaminyl undecaprenyl diphosphate <=> N-acetyl-D-glucosaminyldiphospho-ditrans,octacis-undecaprenol + UDP-N-acetyl-alpha-D-mannosamine | intracellular | 2.4.1.187 | MetaCyc_GH89_3831_MONOMER | -
MNXR62606_i | H2O + Asn-tRNA(Asn) <=> 2 H(+) + L-asparagine zwitterion + tRNA(Asn) | intracellular | 3.1.1.29 | MetaCyc_GH89_1751_MONOMER | -
MNXR20571_i | an N-acyl-D-mannosamine <=> an N-acyl-D-glucosamine | intracellular | 5.1.3.8 | MetaCyc_GH89_3830_MONOMER | -
MNXR21330_i | H2O + 4-coumaroyl-CoA <=> 3-(4-hydroxyphenyl)-3-hydroxy-propionyl-CoA | intracellular | 4.2.1.17 | MetaCyc_GH89_924_MONOMER or MetaCyc_GH89_987_MONOMER or MetaCyc_GH89_3205_MONOMER | -
MNXR62551_i | H(+) + UDP + cholesteryl beta-D-glucoside <=> cholesterol + UDP-D-glucose(2-) | intracellular | 2.4.1.173 | MetaCyc_GH89_3816_MONOMER | -
MNXR62549_i | H(+) + UDP + solasodine 3-O-β-D-glucopyranoside <=> UDP-D-glucose(2-) + solasodine | intracellular | 2.4.1.173 | MetaCyc_GH89_3816_MONOMER | -
MNXR58176_i | H(+) + stigmasterol 3-O-β-D-glucoside + UDP <=> UDP-D-glucose(2-) + phytosterol | intracellular | 2.4.1.173 | MetaCyc_GH89_3816_MONOMER | -
MNXR64185_i | H(+) + an O-glucosylsterol + UDP <=> UDP-D-glucose(2-) + sterol | intracellular | 2.4.1.173 | MetaCyc_GH89_3816_MONOMER | -
MNXR62550_i | H(+) + 3-O-β-D-glucosyl-brassicasterol + UDP <=> brassicasterol + UDP-D-glucose(2-) | intracellular | 2.4.1.173 | MetaCyc_GH89_3816_MONOMER | -
MNXR62552_i | H(+) + 3-O-β-D-glucosyl-β-sitosterol + UDP <=> sitosterol + UDP-D-glucose(2-) | intracellular | 2.4.1.173 | MetaCyc_GH89_3816_MONOMER | -
MNXR61899_i | cellulose + UDP <=> cellulose + UDP-D-glucose(2-) | intracellular | 2.4.1.12 | MetaCyc_GH89_1126_MONOMER | -
MNXR49662_i | cellodextrin <=> cellulose + H2O | intracellular | 3.2.1.4 | MetaCyc_GH89_526_MONOMER or MetaCyc_GH89_822_MONOMER or MetaCyc_GH89_911_MONOMER or MetaCyc_GH89_929_MONOMER or MetaCyc_GH89_1402_MONOMER or MetaCyc_GH89_1906_MONOMER or MetaCyc_GH89_1954_MONOMER or MetaCyc_GH89_2043_MONOMER or MetaCyc_GH89_2474_MONOMER or MetaCyc_GH89_3286_MONOMER | -
MNXR63326_i | H2O + 1D-myo-inositol (2) monophosphate <=> myo-inositol + phosphate | intracellular | - | - | -
MNXR37344_i | H2O + myo-inositol monophosphate <=> myo-inositol + phosphate | intracellular | 3.1.3.25 | MetaCyc_GH89_955_MONOMER | -
MNXR58022_i | H2O + 1D-myo-inositol 6-phosphate(2-) <=> myo-inositol + phosphate | intracellular | 3.1.3.25 | - | -
MNXR62244_i | myo-inositol + phosphate <=> 1D-myo-inositol (5)-monophosphate + H2O | intracellular | 3.1.3.25 | - | -
MNXR20792_i | (S)-4,5-dihydroxypentane-2,3-dione <=> (2S,4S)-2-methyl-2,4-dihydroxydihydrofuran-3-one | intracellular | - | - | -